One subsystem of Brevundimonas-naejangsanensis (paromita98/RECONSTRUCTION-OF-GENOME-SCALE-METABOLIC-MODEL), a genome-scale metabolic model of Brevundimonas naejangsanensis: 10 reactions and 2 genes.

1. murein D,D-carboxypeptidase (murein5p5p) (periplasm), EC 3.4.16.4
   H2O + two linked disacharide pentapeptide murein units (uncrosslinked, middle of chain) ⇌ D-Alanine + two linked disacharide pentapeptide and tetrapeptide murein units (uncrosslinked, middle of chain)  (cytosol)
   Genes: NZ_CP032707_1_2418209_2420026 or NZ_CP032707_1_2592102_2594246

2. murein D,D-carboxypeptidase (murein5px4p) (periplasm), EC 3.4.16.4
   D-Alanine + two disacharide linked murein units, tetrapeptide corsslinked tetrapeptide (A2pm->D-ala) (middle of chain) → H2O + two disacharide linked murein units, pentapeptide crosslinked tetrapeptide (A2pm->D-ala) (middle of chain)  (cytosol)
   Genes: NZ_CP032707_1_2418209_2420026 or NZ_CP032707_1_2592102_2594246

3. murein L,D-carboxypeptidase (murein5px4p) (periplasm), EC 3.4.17.13
   H2O + two disacharide linked murein units, pentapeptide crosslinked tetrapeptide (A2pm->D-ala) (middle of chain) ⇌ Ala-Ala + two disacharide linked murein units, tripeptide crosslinked tetrapeptide (A2pm->D-ala) (middle of chain)  (cytosol)

4. murein L,D-carboxypeptidase (murein5p5p) (periplasm), EC 3.4.17.13
   H2O + two linked disacharide pentapeptide murein units (uncrosslinked, middle of chain) ⇌ Ala-Ala + two linked disacharide pentapeptide and tripeptide murein units (uncrosslinked, middle of chain)  (cytosol)

5. murein D,D-carboxypeptidase (murein5p3p) (periplasm), EC 3.4.16.4
   H2O + two linked disacharide pentapeptide and tripeptide murein units (uncrosslinked, middle of chain) ⇌ D-Alanine + two linked disacharide tetrapeptide and tripeptide murein units (uncrosslinked, middle of chain)  (cytosol)
   Genes: NZ_CP032707_1_2418209_2420026 or NZ_CP032707_1_2592102_2594246

6. murein D,D-carboxypeptidase (murein5px4px4p) (periplasm), EC 3.4.16.4
   D-Alanine + three disacharide linked murein units (tetrapeptide crosslinked tetrapeptide (A2pm->D-ala) & tetrapeptide corsslinked tetrapeptide (A2pm->D-ala)) (middle of chain) → H2O + three disacharide linked murein units (pentapeptide crosslinked tetrapeptide (A2pm->D-ala) tetrapeptide corsslinked tetrapeptide (A2pm->D-ala)) (middle of chain)  (cytosol)
   Genes: NZ_CP032707_1_2418209_2420026 or NZ_CP032707_1_2592102_2594246

7. murein D,D-carboxypeptidase (murein5p4p) (periplasm), EC 3.4.16.4
   H2O + two linked disacharide pentapeptide and tetrapeptide murein units (uncrosslinked, middle of chain) ⇌ D-Alanine + two linked disacharide tetrapeptide murein units (uncrosslinked, middle of chain)  (cytosol)
   Genes: NZ_CP032707_1_2418209_2420026 or NZ_CP032707_1_2592102_2594246

8. murein L,D-carboxypeptidase (murein4p4p) (periplasm), EC 3.4.17.13
   H2O + two linked disacharide tetrapeptide murein units (uncrosslinked, middle of chain) ⇌ D-Alanine + two linked disacharide tetrapeptide and tripeptide murein units (uncrosslinked, middle of chain)  (cytosol)

9. murein L,D-carboxypeptidase (murein4p3p) (periplasm), EC 3.4.17.13
   H2O + two linked disacharide tetrapeptide and tripeptide murein units (uncrosslinked, middle of chain) ⇌ D-Alanine + two linked disacharide tripeptide murein units (uncrosslinked, middle of chain)  (cytosol)

10. murein L,D-carboxypeptidase (murein5px3p) (periplasm), EC 3.4.17.13
   H2O + two disacharide linked murein units, pentapeptide corsslinked tripeptide (A2pm->A2pm) (middle of chain) → Ala-Ala + two disacharide linked murein units, tripeptide crosslinked tripeptide (A2pm->A2pm) (middle of chain)  (cytosol)

Subsystem: peptidoglycan maturation (meso-diaminopimelate containing)